filtered-Reactions.tbl (DriesClose/Validation-PaRMMoSaHN): ricinoleate biosynthesis
Organism: an organism or community that the file does not name
4 reactions and 1 gene.

- CDPcholine + 1,2-Diacyl-sn-glycerol → H+ + CMP + Lecithin in the cytosol. CDP-choline:1,2-diacyl-sn-glycerol cholinephosphotransferase (EC 2.7.8.2, 2.7.8.16), encoded by MAHDIM_10180. KEGG R01321; MetaNetX MNXR106923.
- CDPcholine + 1-Alkyl-2-acetyl-sn-glycerol ⇌ H+ + CMP + 2-Acetyl-1-alkyl-sn-glycero-3-phosphocholine in the cytosol. CDP-choline:1-alkyl-2-acetylglycerol cholinephosphotransferase (EC 2.7.8.2, 2.7.8.16), encoded by MAHDIM_10180. KEGG R04321; MetaNetX MNXR108810.
- 1,2-Diacyl-sn-glycerol + CMP-2-trimethylaminoethylphosphonate ⇌ H+ + CMP + Diacylglyceryl-2-trimethylaminoethylphosphonate in the cytosol. CMP-N-trimethyl-2-aminoethylphosphonate:1,2-diacylglycerol cholinephosphotransferase (EC 2.7.8.2, 2.7.8.16), encoded by MAHDIM_10180. KEGG R04922; MetaNetX MNXR109221.
- CDPcholine + 1-Alkyl-2-acylglycerol ⇌ H+ + CMP + 1-Radyl-2-acyl-sn-glycero-3-phosphocholine in the cytosol. rxn07266 (EC 2.7.8.2, 2.7.8.16), encoded by MAHDIM_10180. MetaNetX MNXR95531.